Methylomicrobium (SergioBordel/ModelsMethanotrophs): Glutathione metabolism
Organism: Methylotuvimicrobium alcaliphilum
7 reactions and 9 genes.
The model file names no subsystems; reactions are grouped by the subsystem or pathway that their identifiers have in BiGG, VMH, KEGG or MetaCyc, so a group may be only a fragment of its pathway.

reaction | equation | compartment | EC | gene rule | PMID
L cysteinylglycine dipeptidase | H2O + Cys-Gly <=> Glycine + L-Cysteine | cytosol_0 | 3.4.11.1, 3.4.11.2, 3.4.11.23 | 6666666.308629.peg.703 or 6666666.308629.peg.3137 or 6666666.308629.peg.4145 | -
gamma-L-Glutamyl-L-cysteine:glycine ligase (ADP-forming) | ATP + Glycine + gamma-Glutamylcysteine => ADP + Phosphate + GSH + H+ | cytosol_0 | 6.3.2.3 | 6666666.308629.peg.4152 | -
glutathione:NADP+ oxidoreductase | NADP + 2 GSH <=> NADPH + H+ + Oxidized glutathione | cytosol_0 | 1.6.4.2, 1.8.1.7 | 6666666.308629.peg.1208 | -
Thiosulfate:thiol sulfurtransferase | 2 GSH + H2S2O3 <=> H+ + Sulfite + Oxidized glutathione + H2S | cytosol_0 | 2.8.1.3 | 6666666.308629.peg.1269 or 6666666.308629.peg.2924 or 6666666.308629.peg.2091 or 6666666.308629.peg.1269 or 6666666.308629.peg.2924 or 6666666.308629.peg.2091 | -
Glutathione:hydrogen-peroxide oxidoreductase | H2O2 + 2 GSH => 2 H2O + Oxidized glutathione | cytosol_0 | 1.11.1.9 | - | -
L-Glutamate:L-cysteine gamma-ligase (ADP-forming) | ATP + L-Glutamate + L-Cysteine => ADP + Phosphate + H+ + gamma-Glutamylcysteine | cytosol_0 | 6.3.2.2 | 6666666.308629.peg.2942 | -
trypanothione:hydroperoxide oxidoreductase | TSH + ROOH <=> H2O + TSST + ROH | cytosol_0 | 1.11.1.15 | - | -

Genes: 6666666.308629.peg.4152, 6666666.308629.peg.2942, 6666666.308629.peg.703, 6666666.308629.peg.3137, 6666666.308629.peg.4145, 6666666.308629.peg.1208, 6666666.308629.peg.1269, 6666666.308629.peg.2924, 6666666.308629.peg.2091